One subsystem of Path2Models BMID000000141268, a genome-scale metabolic model of Methanosphaera stadtmanae (strain ATCC 43021 / DSM 3091 / JCM 11832 / MCB-3): 1 reaction and 2 genes.
The model assigns no subsystems; reactions are grouped by the KEGG pathway of their KEGG reaction, so a group may be only a fragment of its pathway. Arrows are two-way because the pipeline did not curate directions.

1. UDP-glucose:NAD+ 6-oxidoreductase, EC 1.1.1.22
   H2O + UDP-D-glucose(2-) + 2 NAD(+) <-> 3 H(+) + 2 NADH(2-) + UDP-alpha-D-glucuronate(3-)  (intracellular)
   Genes: MSP_RS01050 or MetaCyc_GJEZ_210_MONOMER
   KEGG R00286

Genes: MSP_RS01050, MetaCyc_GJEZ_210_MONOMER

Subsystem: Ascorbate and aldarate metabolism